Pathway: Streptomycin biosynthesis - Selenomonas sp. oral taxon 478
KEGG pathway sele00521
Organism: Selenomonas sp. oral taxon 478 (Prokaryotes > Bacteria > other Bacillota > Selenomonas)
Derived from the reference map by orthology, which does not show that the pathway is active here.
Class: Metabolism > Biosynthesis of other secondary metabolites

Streptomycin is an aminocyclitol-aminoglycoside antibiotic produced by Streptomyces griseus. Streptomycin consists of aminocyclitol (streptidine), 6-deoxyhexose (streptose), and N-methyl-L-glucosamine moieties, which are formed by independent biosynthetic pathways. All of the moieties are derived from D-glucose. The streptidine moiety is synthesized via myo-inositol, which is then oxidized at C-1 and transaminated to give scyllo-inosamine. After phosphorylation, the compound is transamidinated by arginine. The same procedure is repeated at the C-3 position. The streptose moiety is made from D-glucose via a dTDP-glucose pathway. The exact biosynthetic route for the N-methyl-L-glucosamine moiety is unknown, though the biosynthetic gene cluster have been proposed.

dTDP-L-Rha biosynthesis, Glc-1P => dTDP-L-Rha (module M00793, complete in this genome):
1) D-Glucose 1-phosphate => dTDP-glucose. dTTP + D-Glucose 1-phosphate <=> Diphosphate + dTDP-glucose (R02328, EC 2.7.7.24). Catalysed by glucose-1-phosphate thymidylyltransferase: ADJ74_00745.
2) dTDP-glucose => dTDP-4-oxo-6-deoxy-D-glucose. dTDP-glucose <=> dTDP-4-oxo-6-deoxy-D-glucose + H2O (R06513, EC 4.2.1.46). Catalysed by dTDP-glucose 4,6-dehydratase: ADJ74_08330.
3) dTDP-4-oxo-6-deoxy-D-glucose <=> dTDP-4-dehydro-beta-L-rhamnose (R06514, EC 5.1.3.13). Catalysed by dTDP-4-dehydrorhamnose 3,5-epimerase: ADJ74_00740, ADJ74_07920.
4) dTDP-4-dehydro-beta-L-rhamnose => dTDP-L-rhamnose. dTDP-L-rhamnose + NADP+ <=> dTDP-4-dehydro-beta-L-rhamnose + NADPH + H+ (R02777, EC 1.1.1.133). Catalysed by dTDP-4-dehydrorhamnose reductase: ADJ74_02720.

Further reactions:
D-Glucose => D-Glucose 6-phosphate. ATP + D-Glucose <=> ADP + D-Glucose 6-phosphate (R00299, EC 2.7.1.1). Catalysed by hexokinase: ADJ74_06025.

Compounds on the reference map, across all species:
D-Glucose; D-Glucose 6-phosphate; D-Glucose 1-phosphate; myo-Inositol; Streptomycin; dTDP-4-dehydro-beta-L-rhamnose; 2,4,6/3,5-Pentahydroxycyclohexanone; dTDP-glucose; Streptidine 6-phosphate; Streptomycin 6-phosphate; 1-Amino-1-deoxy-scyllo-inositol; Dihydrostreptomycin 6-phosphate; 1-Amino-1-deoxy-scyllo-inositol 4-phosphate; 1-Guanidino-1-deoxy-scyllo-inositol 4-phosphate; 1D-1-Guanidino-3-amino-1,3-dideoxy-scyllo-inositol; dTDP-L-rhamnose; dTDP-L-dihydrostreptose; 1D-myo-Inositol 3-phosphate; 1-Guanidino-1-deoxy-scyllo-inositol; 1D-1-Guanidino-1-deoxy-3-dehydro-scyllo-inositol; O-(1->4)-alpha-L-Dihydrostreptosyl-streptidine 6-phosphate; NDP-N-methyl-L-glucosamine; N1-Amidinostreptamine 6-phosphate; dTDP-4-oxo-6-deoxy-D-glucose

Modules complete in this genome:
dTDP-L-Rha biosynthesis, Glc-1P => dTDP-L-Rha (M00793)

Related pathways:
Polyketide sugar unit biosynthesis
